1496.5909.PATRIC.KEGGprot.bhi (csbl/cdifficile_diet_interactions): Arginine and proline metabolism
Organism: an organism or community that the file does not name
23 reactions and 44 genes.
The model file names no subsystems; reactions are grouped by the subsystem or pathway that their identifiers have in BiGG, VMH, KEGG or MetaCyc, so a group may be only a fragment of its pathway.
The model names genes by KEGG entries, such as pdc:CDIF630_03092. These are probably homologs, not this organism's own genes.

1. L-erythro-4-Hydroxyglutamate:2-oxoglutarate aminotransferase (rxn32253_c), EC 2.6.1.1, 2.6.1.23
   (2S,4R)-2-amino-4-hydroxypentanedioate + 2-Oxoglutarate <-> (2R)-2-hydroxy-4-oxopentanedioate + L-Glutamate  (cytosol)
   Genes: pdc:CDIF630_03092 or cdf:CD630_01070 or cdf:CD630_13390

2. Amino-Acid N-Acetyltransferase (rxn33610_c), EC 2.3.1.1
   Acetyl-CoA + L-Glutamate -> N-Acetyl-L-glutamate + CoA + H+  (cytosol)
   Genes: csr:Cspa_c42080 or cdc:CD196_1903 or mfz:AOB57_009545 or dsy:DSY1415

3. 2-N-acetyl-L-ornithine:L-glutamate N-acetyltransferase (rxn38121_c), EC 2.3.1.35
   N-Acetylornithine + L-Glutamate <-> Ornithine + N-Acetyl-L-glutamate  (cytosol)
   Genes: cdc:CD196_1903

4. Carbamoyl-phosphate:L-ornithine carbamoyltransferase (rxn28051_c), EC 2.1.3.3
   Ornithine + Carbamoylphosphate -> Citrulline + Phosphate + H+  (cytosol)
   Genes: cdc:CD196_1900 or csci:HDCHBGLK_00892

5. N-acetyl-L-citrulline amidohydrolase (rxn28377_c), EC 3.5.1.16
   N-Acetyl-L-citrulline + H2O <-> Acetate + Citrulline  (cytosol)
   Genes: cdc:CD196_0319

6. 2-N-acetyl-L-ornithine amidohydrolase (rxn30596_c), EC 3.5.1.14, 3.5.1.16
   H2O + N-Acetylornithine <-> Acetate + Ornithine  (cytosol)
   Genes: cdc:CD196_0319

7. Ornithine Decarboxylase (rxn31977_c), EC 4.1.1.17
   Ornithine + H+ -> CO2 + Putrescine  (cytosol)
   Genes: nsh:GXM_10276

8. Acetyl-Coa:Putrescine N-Acetyltransferase (rxn00855_c), EC 2.3.1.57
   Putrescine + Acetyl-CoA -> N-Acetylputrescine + CoA + H+  (cytosol)
   Genes: cbe:Cbei_0012 or cdc:CD196_1072 or erd:G7062_03840 or bmyc:DJ92_5606 or fno:Fnod_1206

9. L-Ornithine Ammonia-Lyase (Cyclizing; L-Proline-Forming) (rxn00471_c), EC 4.3.1.12
   Ornithine -> L-Proline + NH3  (cytosol)
   Genes: cdc:CD196_0484

10. 1-pyrroline-5-carboxylate reductase (rxn38909_c), EC 1.5.1.2
   L-Proline + NADP <-> 1-Pyrroline-5-carboxylate + NADPH + 2 H+  (cytosol)
   Genes: tphg:FUT81_06700 or fpla:A4U99_07255 or cdc:CD196_1368 or cdc:CD196_3096

11. 1-pyrroline-5-carboxylate reductase (rxn38910_c), EC 1.5.1.2
   NAD + L-Proline <-> NADH + 2 H+ + 1-Pyrroline-5-carboxylate  (cytosol)
   Genes: tphg:FUT81_06700 or fpla:A4U99_07255 or cdc:CD196_1368 or cdc:CD196_3096

12. Proline Racemase (rxn00933_c), EC 5.1.1.4
   L-Proline -> D-Proline  (cytosol)
   Genes: cdf:CD630_32370 or apra:G3A50_21160

13. 5-Aminopentanoate:lipoate oxidoreductase (cyclizing) (rxn15368_c), EC 1.21.4.1
   (R)-Lipoic acid + 5-Aminopentanoate <-> D-Proline + Dihydrolipoate  (cytosol)
   Genes: aft:BBF96_15365 or btp:D805_1400 or cdf:CD630_32440 or ccha:ELD05_12230 or cdc:CD196_0399 or cdf:CD630_32410 or toc:Toce_1683 or toc:Toce_1679 or deu:DBW_0111

14. 4-Guanidinobutanamide amidohydrolase (rxn38142_c), EC 3.5.1.4
   4-Guanidinobutanamide + H2O -> 4-Guanidinobutanoate + NH3  (cytosol)
   Genes: lagg:B0E33_10030 or fbt:D770_25305

15. rxn05124 (rxn05124_c), EC 1.4.3.-, 1.4.3.M3
   gamma-L-Glutamylputrescine + H2O + O2 -> gamma-glutamyl-gamma-butyraldehyde + H2O2 + NH3  (cytosol)
   Genes: btt:HD73_0482 or bcoh:BC6307_06830

16. Atp:L-Arginine Nomega-Phosphotransferase (rxn00396_c), EC 2.7.3.3
   L-Arginine + ATP <-> Phosphoarginine + ADP + H+  (cytosol)
   Genes: nsa:Nitsa_0767

17. Urea-1-carboxylate amidohydrolase (rxn00002_c), EC 3.5.1.54
   Allophanate + H2O + 3 H+ -> 2 CO2 + 2 NH3  (cytosol)
   Genes: ndp:E2C04_14660 or rle:pRL100433

18. Agmatinase (rxn33452_c), EC 3.5.3.11
   Agmatine + H2O -> Urea + Putrescine  (cytosol)
   Genes: cdf:CD630_08910

19. N4-Acetylaminobutanal:NAD+ oxidoreductase (rxn33696_c), EC 1.2.1.3
   N4-Acetylaminobutanal + H2O + NAD <-> 4-Acetamidobutanoate + NADH + 2 H+  (cytosol)
   Genes: cdc:CD196_2070

20. 4-Aminobutyraldehyde:NAD+ oxidoreductase (rxn33132_c), EC 1.2.1.3
   4-Aminobutanal + H2O + NADP <-> NADPH + 2 H+ + GABA  (cytosol)
   Genes: cdc:CD196_2070

21. Creatinine amidohydrolase (rxn01374_c), EC 3.5.2.10
   Creatinine + H2O <-> Creatine  (cytosol)
   Genes: crs:FQB35_12790

22. Creatinine iminohydrolase (rxn02090_c), EC 3.5.4.1, 3.5.4.21
   H2O + H+ + Creatinine <-> N-Methylhydantoin + NH3  (cytosol)
   Genes: loki:Lokiarch_40350

23. N-Methylimidazolidine-2,4-dione amidohydrolase (ATP-hydrolysing) (rxn02281_c), EC 3.5.2.14
   N-Methylhydantoin + 2 H2O + ATP -> N-Carbamoylsarcosine + ADP + Phosphate + 2 H+  (cytosol)
   Genes: erf:FIU90_14340

Genes: tphg:FUT81_06700, fpla:A4U99_07255, cdc:CD196_1368, cdc:CD196_3096, pdc:CDIF630_03092, cdf:CD630_01070, cdf:CD630_13390, aft:BBF96_15365, btp:D805_1400, cdf:CD630_32440, ccha:ELD05_12230, cdc:CD196_0399, cdf:CD630_32410, toc:Toce_1683, toc:Toce_1679, deu:DBW_0111, lagg:B0E33_10030, fbt:D770_25305, cdf:CD630_32370, apra:G3A50_21160, btt:HD73_0482, bcoh:BC6307_06830, csr:Cspa_c42080, cdc:CD196_1903, mfz:AOB57_009545, dsy:DSY1415, nsa:Nitsa_0767, ndp:E2C04_14660, rle:pRL100433, cbe:Cbei_0012, cdc:CD196_1072, erd:G7062_03840, bmyc:DJ92_5606, fno:Fnod_1206, cdc:CD196_1900, csci:HDCHBGLK_00892, erf:FIU90_14340, nsh:GXM_10276, cdc:CD196_0484, cdf:CD630_08910, cdc:CD196_2070, crs:FQB35_12790, loki:Lokiarch_40350, cdc:CD196_0319